Cardiolipin Biosynthesis CL(12:0/14:1(9Z)/18:0/20:1(13Z)) (PW006701)

Organism: Saccharomyces cerevisiae S288C
Source: YMDB

Proteins:
Probable 1-acyl-sn-glycerol-3-phosphate acyltransferase (SLC1, YDL052C, P33333); Glycerol-3-phosphate O-acyltransferase 1 (GPT1, YBL011W, P32784); Glycerol-3-phosphate O-acyltransferase 2 (GPT2, YKR067W, P36148); Lysophospholipid acyltransferase (ALE1, YOR175C, Q08548); CDP-diacylglycerol--glycerol-3-phosphate 3-phosphatidyltransferase (PGS1, YCL004W, P25578); Phosphatidate cytidylyltransferase (CDS1, YBR029C, P38221); Cardiolipin synthase (CRD1, YDL142C, Q07560); Lipase 5 (TGL5, YOR081C, Q12043); Lipase 4 (TGL4, YKR089C, P36165); Phosphatidylglycerophosphatase GEP4, mitochondrial (GEP4, YHR100C, P38812); Taz1p (N1NWI7); Cld1p (N1P9W4); Mitochondrial distribution and morphology protein 35 (MDM35, YKL053C-A, O60200); Mitochondrial distribution and morphology protein 10 (MDM10, YAL010C, P18409); Maintenance of mitochondrial morphology protein 1 (MMM1, YLL006W, P41800); Mitochondrial distribution and morphology protein 34 (MDM34, YGL219C, P53083); Phosphatidate cytidylyltransferase, mitochondrial (TAM41, YGR046W, P53230); Protein UPS1, mitochondrial (UPS1, YLR193C, Q05776); Lysophosphatidic acid:oleoyl-CoA acyltransferase 1 (LOA1, YPR139C, Q06508); Mitochondrial distribution and morphology protein 12 (MDM12, YOL009C, Q92328)

Metabolites:
Coenzyme A; Glycerol 3-phosphate; Pyrophosphate; LPA(16:0/0:0); Cytidine triphosphate; Palmityl-CoA; Dihydroxyacetone phosphate; Cytidine monophosphate; NADPH; NADP; hexadec-2-enoyl-CoA; palmitoyl-CoA; hydron; water; phosphate; PA(16:0/16:1(9Z)); CL(12:0/14:1(9Z)/18:0/20:1(13Z)); 1-MLCL(0:0/12:0/14:1(9Z)/18:0); 2-MLCL(12:0/14:1(9Z)/18:0/0:0); CDP-DG(12:0/14:1(9Z)); CDP-DG(18:0/20:1(13Z)); PA(12:0/14:1(9Z)); PGP(16:0/16:0); PG(16:0/16:0); Glycerone phosphate

Reactions of these enzymes among the pathway's metabolites:
1. PA(12:0/14:1(9Z)) + Hydrogen Ion + Cytidine triphosphate => Pyrophosphate + CDP-DG(12:0/14:1(9Z)); enzyme: Phosphatidate cytidylyltransferase (CDS1), Phosphatidate cytidylyltransferase, mitochondrial (TAM41)
2. CDP-DG(12:0/14:1(9Z)) + Glycerol 3-phosphate => PGP(16:0/16:0) + Hydrogen Ion + Cytidine monophosphate; enzyme: CDP-diacylglycerol--glycerol-3-phosphate 3-phosphatidyltransferase (PGS1)
3. PGP(16:0/16:0) + water => phosphate + PG(16:0/16:0); enzyme: Phosphatidylglycerophosphatase GEP4, mitochondrial (GEP4)
4. PG(16:0/16:0) + CDP-DG(18:0/20:1(13Z)) => Cytidine monophosphate + Hydrogen Ion + CL(12:0/14:1(9Z)/18:0/20:1(13Z)); enzyme: Cardiolipin synthase (CRD1)
5. CL(12:0/14:1(9Z)/18:0/20:1(13Z)) => 1-MLCL(0:0/12:0/14:1(9Z)/18:0); enzyme: Cld1p (N1P9W4)
6. 2-MLCL(12:0/14:1(9Z)/18:0/0:0) => CL(12:0/14:1(9Z)/18:0/20:1(13Z)); enzyme: Taz1p (N1NWI7)